Pathway: Biosynthesis of secondary metabolites - Flavobacterium davisii
KEGG pathway fdv01110
Organism: Flavobacterium davisii (Prokaryotes > Bacteria > Bacteroidota > Flavobacterium)
The steps and any description are KEGG's general ones. This genome's genes are matched to them by orthology.
Only part of this genome's gene assignments is listed here.
Class: Pathway map

## Valine/isoleucine biosynthesis, pyruvate => valine / 2-oxobutanoate => isoleucine (module M00019, partly present)
(1) Pyruvate <=> (S)-2-Acetolactate. (S)-2-Acetolactate + CO2 <=> 2 Pyruvate (R00226, EC 2.2.1.6). Catalysed by acetolactate synthase I/III small subunit: ilvN (JJC05_10695).
(2) (S)-2-Acetolactate <=> 3-Hydroxy-3-methyl-2-oxobutanoic acid (R05071, EC 1.1.1.86). Catalysed by ketol-acid reductoisomerase: ilvC (JJC05_10690).
(3) 3-Hydroxy-3-methyl-2-oxobutanoic acid <=> (R)-2,3-Dihydroxy-3-methylbutanoate. (R)-2,3-Dihydroxy-3-methylbutanoate + NADP+ <=> 3-Hydroxy-3-methyl-2-oxobutanoic acid + NADPH + H+ (R04440, EC 1.1.1.86). Catalysed by ketol-acid reductoisomerase: ilvC.
- Alternative to steps 2-3: (S)-2-Acetolactate => (R)-2,3-Dihydroxy-3-methylbutanoate. (R)-2,3-Dihydroxy-3-methylbutanoate + NADP+ <=> (S)-2-Acetolactate + NADPH + H+ (R04439, EC 1.1.1.86). Catalysed by ketol-acid reductoisomerase: ilvC.
(4) (R)-2,3-Dihydroxy-3-methylbutanoate <=> 3-Methyl-2-oxobutanoic acid. Reaction R04441.
(5) 3-Methyl-2-oxobutanoic acid <=> L-Valine. L-Valine + 2-Oxoglutarate <=> 3-Methyl-2-oxobutanoic acid + L-Glutamate (R01214, EC 2.6.1.42). Catalysed by branched-chain amino acid aminotransferase: JJC05_14295.
(6) New starting compound: 2-Oxobutanoate <=> (S)-2-Aceto-2-hydroxybutanoate. Pyruvate + 2-Oxobutanoate <=> (S)-2-Aceto-2-hydroxybutanoate + CO2 (R08648, EC 2.2.1.6). Catalysed by acetolactate synthase I/III small subunit: ilvN.
(7) (S)-2-Aceto-2-hydroxybutanoate <=> (R)-3-Hydroxy-3-methyl-2-oxopentanoate (R05069, EC 1.1.1.86). Catalysed by ketol-acid reductoisomerase: ilvC.
(8) (R)-3-Hydroxy-3-methyl-2-oxopentanoate <=> (R)-2,3-Dihydroxy-3-methylpentanoate. (R)-2,3-Dihydroxy-3-methylpentanoate + NADP+ <=> (R)-3-Hydroxy-3-methyl-2-oxopentanoate + NADPH + H+ (R05068, EC 1.1.1.86). Catalysed by ketol-acid reductoisomerase: ilvC.
(9) (R)-2,3-Dihydroxy-3-methylpentanoate <=> (S)-3-Methyl-2-oxopentanoic acid. Reaction R05070.
(10) (S)-3-Methyl-2-oxopentanoic acid <=> L-Isoleucine. L-Isoleucine + 2-Oxoglutarate <=> (S)-3-Methyl-2-oxopentanoic acid + L-Glutamate (R02199, EC 2.6.1.42). Catalysed by branched-chain amino acid aminotransferase: JJC05_14295.

## Heme biosynthesis, plants and bacteria, glutamate => heme (module M00121, partly present)
(1) L-Glutamate <=> L-Glutamyl-tRNA(Glu). Reaction R05578.
(2) L-Glutamyl-tRNA(Glu) <=> (S)-4-Amino-5-oxopentanoate. L-Glutamyl-tRNA(Glu) + NADPH + H+ <=> (S)-4-Amino-5-oxopentanoate + tRNA(Glu) + NADP+ (R04109, EC 1.2.1.70). Catalysed by glutamyl-tRNA reductase: hemA (JJC05_07555).
(3) (S)-4-Amino-5-oxopentanoate <=> 5-Aminolevulinate. 5-Aminolevulinate <=> (S)-4-Amino-5-oxopentanoate (R02272, EC 5.4.3.8). Catalysed by glutamate-1-semialdehyde 2,1-aminomutase: hemL (JJC05_12065).
(4) 5-Aminolevulinate <=> Porphobilinogen. Reaction R00036.
(5) Porphobilinogen <=> Hydroxymethylbilane. 4 Porphobilinogen + H2O <=> Hydroxymethylbilane + 4 Ammonia (R00084, EC 2.5.1.61). Catalysed by hydroxymethylbilane synthase: hemC (JJC05_07560).
(6) Hydroxymethylbilane <=> Uroporphyrinogen III. Reaction R03165.
(7) Uroporphyrinogen III <=> Coproporphyrinogen III. Uroporphyrinogen III <=> Coproporphyrinogen III + 4 CO2 (R03197, EC 4.1.1.37). Catalysed by uroporphyrinogen decarboxylase: hemE (JJC05_07570).
(8) Coproporphyrinogen III <=> Protoporphyrinogen IX. Coproporphyrinogen III + Oxygen <=> Protoporphyrinogen IX + 2 CO2 + 2 H2O (R03220, EC 1.3.3.3). Catalysed by coproporphyrinogen III oxidase: hemF (JJC05_07580).
(9) Protoporphyrinogen IX => Protoporphyrin. Reaction R03222 or R09489 or R12605.
(10) Protoporphyrin <=> Heme. Protoporphyrin + Fe2+ <=> Heme + 2 H+ (R00310, EC 4.98.1.1). Catalysed by protoporphyrin/coproporphyrin ferrochelatase: hemH (JJC05_07545).

## Siroheme biosynthesis, glutamyl-tRNA => siroheme (module M00846, partly present)
(1) L-Glutamyl-tRNA(Glu) <=> (S)-4-Amino-5-oxopentanoate. Reaction R04109 (hemA), as in step 2 of module M00121.
(2) (S)-4-Amino-5-oxopentanoate <=> 5-Aminolevulinate. Reaction R02272 (hemL), as in step 3 of module M00121.
(3) 5-Aminolevulinate <=> Porphobilinogen. Reaction R00036.
(4) Porphobilinogen <=> Hydroxymethylbilane. Reaction R00084 (hemC), as in step 5 of module M00121.
(5) Hydroxymethylbilane <=> Uroporphyrinogen III. Reaction R03165.
(6) Uroporphyrinogen III <=> Precorrin 2. 2 S-Adenosyl-L-methionine + Uroporphyrinogen III <=> 2 S-Adenosyl-L-homocysteine + Precorrin 2 (R03194, EC 2.1.1.107). Catalysed by uroporphyrin-III C-methyltransferase / precorrin-2 dehydrogenase / sirohydrochlorin ferrochelatase: cobA (JJC05_05975); uroporphyrin-III C-methyltransferase: cobA (JJC05_14980).
(7) Precorrin 2 <=> Sirohydrochlorin. Precorrin 2 + NAD+ <=> Sirohydrochlorin + NADH + H+ (R03947, EC 1.3.1.76). Catalysed by uroporphyrin-III C-methyltransferase / precorrin-2 dehydrogenase / sirohydrochlorin ferrochelatase: cobA.
(8) Sirohydrochlorin <=> Siroheme. Siroheme + 2 H+ <=> Fe2+ + Sirohydrochlorin (R02864, EC 4.99.1.4). Catalysed by uroporphyrin-III C-methyltransferase / precorrin-2 dehydrogenase / sirohydrochlorin ferrochelatase: cobA.

## Further reactions
- Isopentenyl diphosphate <=> Dimethylallyl diphosphate (R01123, EC 5.3.3.2). Catalysed by isopentenyl-diphosphate Delta-isomerase: idi (JJC05_12985).
- (1R,6R)-6-Hydroxy-2-succinylcyclohexa-2,4-diene-1-carboxylate <=> 2-Succinylbenzoate. 2-Succinylbenzoate + H2O <=> (1R,6R)-6-Hydroxy-2-succinylcyclohexa-2,4-diene-1-carboxylate (R04031, EC 4.2.1.113). Catalysed by o-succinylbenzoate synthase: JJC05_15810.
- 1,4-Dihydroxy-2-naphthoyl-CoA <=> 1,4-Dihydroxy-2-naphthoate. 1,4-Dihydroxy-2-naphthoyl-CoA + H2O <=> 1,4-Dihydroxy-2-naphthoate + CoA (R07262, EC 3.1.2.28). Catalysed by 1,4-dihydroxy-2-naphthoyl-CoA hydrolase: JJC05_16095.
- Hydrogen peroxide <=> Oxygen. 2 Hydrogen peroxide <=> Oxygen + 2 H2O (R00009, EC 1.11.1.6). Catalysed by catalase: JJC05_00610.
- Glycine <=> L-Serine. 5,10-Methylenetetrahydrofolate + Glycine + H2O <=> Tetrahydrofolate + L-Serine (R00945, EC 2.1.2.1). Catalysed by glycine hydroxymethyltransferase: JJC05_01395.
- Glycine <=> Ammonia. Glycine + Tetrahydrofolate + NAD+ <=> 5,10-Methylenetetrahydrofolate + Ammonia + CO2 + NADH + H+ (R01221, EC 1.4.1.27). Catalysed by glycine cleavage system T protein (aminomethyltransferase): gcvT (JJC05_14700); glycine cleavage system H protein: gcvH (JJC05_06775).
- D-Mannose 6-phosphate <=> D-Mannose 1-phosphate (R01818, EC 5.4.2.8). Catalysed by phosphomannomutase: glmM (JJC05_14255).
- (2S,4S)-4-Hydroxy-2,3,4,5-tetrahydrodipicolinate <=> 2,3,4,5-Tetrahydrodipicolinate. 2,3,4,5-Tetrahydrodipicolinate + NAD+ + H2O <=> (2S,4S)-4-Hydroxy-2,3,4,5-tetrahydrodipicolinate + NADH + H+ (R04198, EC 1.17.1.8). Catalysed by 4-hydroxy-tetrahydrodipicolinate reductase: dapB (JJC05_13300).
- (2S,4S)-4-Hydroxy-2,3,4,5-tetrahydrodipicolinate <=> 2,3,4,5-Tetrahydrodipicolinate. 2,3,4,5-Tetrahydrodipicolinate + NADP+ + H2O <=> (2S,4S)-4-Hydroxy-2,3,4,5-tetrahydrodipicolinate + NADPH + H+ (R04199, EC 1.17.1.8). Catalysed by 4-hydroxy-tetrahydrodipicolinate reductase: dapB.
- meso-2,6-Diaminoheptanedioate <=> L-Lysine. meso-2,6-Diaminoheptanedioate <=> L-Lysine + CO2 (R00451, EC 4.1.1.20). Catalysed by diaminopimelate decarboxylase: lysA (JJC05_15435).
- 3-Dehydroquinate <=> 3-Dehydroshikimate. 3-Dehydroquinate <=> 3-Dehydroshikimate + H2O (R03084, EC 4.2.1.10). Catalysed by 3-dehydroquinate dehydratase II: aroQ (JJC05_12580).
- 5-O-(1-Carboxyvinyl)-3-phosphoshikimate <=> Chorismate. 5-O-(1-Carboxyvinyl)-3-phosphoshikimate <=> Chorismate + Orthophosphate (R01714, EC 4.2.3.5). Catalysed by chorismate synthase: aroC (JJC05_01390).
- Acetyl-CoA + Oxaloacetate <=> Citrate. Citrate + CoA <=> Acetyl-CoA + H2O + Oxaloacetate (R00351, EC 2.3.3.1). Catalysed by citrate synthase: JJC05_03975.
- L-Glutamine <=> Carbamoyl phosphate. 2 ATP + L-Glutamine + HCO3- + H2O <=> 2 ADP + Orthophosphate + L-Glutamate + Carbamoyl phosphate (R00575, EC 6.3.5.5). Catalysed by carbamoyl-phosphate synthase small subunit: carA (JJC05_04305).
- Chorismate <=> Anthranilate. Chorismate + Ammonia <=> Anthranilate + Pyruvate + H2O (R00985, EC 4.1.3.27). Catalysed by anthranilate synthase component II: JJC05_15330.
- Chorismate <=> Anthranilate. Chorismate + L-Glutamine <=> Anthranilate + Pyruvate + L-Glutamate (R00986, EC 4.1.3.27). Catalysed by anthranilate synthase component II: JJC05_15330.
- 3-Methyl-2-oxobutanoic acid <=> 2-Dehydropantoate. 5,10-Methylenetetrahydrofolate + 3-Methyl-2-oxobutanoic acid + H2O <=> Tetrahydrofolate + 2-Dehydropantoate (R01226, EC 2.1.2.11). Catalysed by 3-methyl-2-oxobutanoate hydroxymethyltransferase: panB (JJC05_15595).
- dTDP-4-oxo-6-deoxy-D-glucose <=> dTDP-4-dehydro-beta-L-rhamnose (R06514, EC 5.1.3.13). Catalysed by dTDP-4-dehydrorhamnose 3,5-epimerase: rfbC (JJC05_09235).
- dTDP-4-dehydro-beta-L-rhamnose <=> dTDP-L-rhamnose. dTDP-L-rhamnose + NADP+ <=> dTDP-4-dehydro-beta-L-rhamnose + NADPH + H+ (R02777, EC 1.1.1.133). Catalysed by dTDP-4-dehydrorhamnose reductase: rfbD (JJC05_09240).
- O-Acetyl-L-serine + Hydrogen sulfide <=> L-Cysteine. O-Acetyl-L-serine + Hydrogen sulfide <=> L-Cysteine + Acetate (R00897, EC 2.5.1.47). Catalysed by cysteine synthase: cysK (JJC05_05980).
- Acyl-carrier protein + Malonyl-CoA <=> Malonyl-[acyl-carrier protein]. Malonyl-CoA + Acyl-carrier protein <=> CoA + Malonyl-[acyl-carrier protein] (R01626, EC 2.3.1.39). Catalysed by [acyl-carrier-protein] S-malonyltransferase: fabD (JJC05_11070).
- Acetyl-CoA <=> Malonyl-CoA. ATP + Acetyl-CoA + HCO3- <=> ADP + Orthophosphate + Malonyl-CoA (R00742, EC 6.4.1.2). Catalysed by acetyl-CoA carboxylase carboxyl transferase subunit beta: accD (JJC05_06210); acetyl-CoA carboxylase biotin carboxyl carrier protein: accB (JJC05_09505).
- Malonyl-CoA <=> Dodecanoyl-[acyl-carrier protein]. Malonyl-CoA + Acetyl-CoA <=> Dodecanoyl-[acyl-carrier protein] (R11671). Catalysed by 3-oxoacyl-[acyl-carrier protein] reductase: fabG (JJC05_00695); [acyl-carrier-protein] S-malonyltransferase: fabD.
- Pyruvate <=> Acetyl-CoA. Pyruvate + CoA + NAD+ <=> Acetyl-CoA + CO2 + NADH + H+ (R00209, EC 1.2.1.104). Catalysed by pyruvate dehydrogenase E1 component subunit alpha: pdhA (JJC05_11780).
- Dimethylallyl diphosphate <=> tRNA containing 6-isopentenyladenosine. Dimethylallyl diphosphate + tRNA adenine <=> Diphosphate + tRNA containing 6-isopentenyladenosine (R01122, EC 2.5.1.75). Catalysed by tRNA dimethylallyltransferase: miaA (JJC05_03260).
- Uroporphyrinogen I <=> Coproporphyrinogen I. Uroporphyrinogen I <=> Coproporphyrinogen I + 4 CO2 (R04972, EC 4.1.1.37). Catalysed by uroporphyrinogen decarboxylase: hemE.
- 3-Phospho-D-glycerate <=> 3-Phosphonooxypyruvate. 3-Phospho-D-glycerate + NAD+ <=> 3-Phosphonooxypyruvate + NADH + H+ (R01513, EC 1.1.1.95). Catalysed by D-3-phosphoglycerate dehydrogenase / 2-oxoglutarate reductase: serA (JJC05_05215).
- 2-Oxo-5-methylthiopentanoic acid <=> Homomethionine. 2-Oxo-5-methylthiopentanoic acid + L-Amino acid <=> Homomethionine + 2-Oxo acid (R08622, EC 2.6.1.-). Catalysed by branched-chain amino acid aminotransferase: JJC05_14295.
- 2-Phospho-D-glycerate <=> Phosphoenolpyruvate. 2-Phospho-D-glycerate <=> Phosphoenolpyruvate + H2O (R00658, EC 4.2.1.11). Catalysed by enolase 1/2/3: eno (JJC05_04300).
- Ammonia <=> L-Glutamine. L-Glutamine + H2O <=> L-Glutamate + Ammonia (R00256, EC 6.3.5.5). Catalysed by carbamoyl-phosphate synthase small subunit: carA.
- L-Ornithine <=> L-Glutamate 5-semialdehyde. L-Ornithine + 2-Oxoglutarate <=> L-Glutamate 5-semialdehyde + L-Glutamate (R00667, EC 2.6.1.13). Catalysed by ornithine--oxo-acid transaminase: rocD (JJC05_02705).
- sn-Glycerol 3-phosphate <=> Glycerone phosphate. sn-Glycerol 3-phosphate + NAD+ <=> Glycerone phosphate + NADH + H+ (R00842, EC 1.1.1.94). Catalysed by glycerol-3-phosphate dehydrogenase (NAD(P)+): JJC05_09905.
- sn-Glycerol 3-phosphate <=> Glycerone phosphate. sn-Glycerol 3-phosphate + NADP+ <=> Glycerone phosphate + NADPH + H+ (R00844, EC 1.1.1.94). Catalysed by glycerol-3-phosphate dehydrogenase (NAD(P)+): JJC05_09905.
- D-Fructose 1,6-bisphosphate <=> Glycerone phosphate + D-Glyceraldehyde 3-phosphate (R01068, EC 4.1.2.13). Catalysed by fructose-bisphosphate aldolase, class II: fbaA (JJC05_06205).
- D-Ribose 5-phosphate <=> D-Ribulose 5-phosphate (R01056, EC 5.3.1.6). Catalysed by ribose 5-phosphate isomerase B: rpiB (JJC05_08650).
- D-Glyceraldehyde 3-phosphate + Sedoheptulose 7-phosphate <=> D-Erythrose 4-phosphate + D-Fructose 6-phosphate. Sedoheptulose 7-phosphate + D-Glyceraldehyde 3-phosphate <=> D-Erythrose 4-phosphate + D-Fructose 6-phosphate (R08575, EC 2.2.1.2). Catalysed by transaldolase: fsa (JJC05_14780).
- L-Arginine <=> Urea + L-Ornithine. L-Arginine + H2O <=> L-Ornithine + Urea (R00551, EC 3.5.3.1). Catalysed by arginase: rocF (JJC05_03970).
- L-Arginine <=> Agmatine. L-Arginine <=> Agmatine + CO2 (R00566, EC 4.1.1.19). Catalysed by arginine decarboxylase: JJC05_14160.
- Isocitrate <=> Oxalosuccinate. Isocitrate + NADP+ <=> Oxalosuccinate + NADPH + H+ (R01899, EC 1.1.1.42). Catalysed by isocitrate dehydrogenase: JJC05_13105.
- Oxalosuccinate <=> 2-Oxoglutarate. Oxalosuccinate <=> 2-Oxoglutarate + CO2 (R00268, EC 1.1.1.42). Catalysed by isocitrate dehydrogenase: JJC05_13105.
- O-Succinyl-L-homoserine <=> Succinate + L-Cystathionine. O-Succinyl-L-homoserine + L-Cysteine <=> L-Cystathionine + Succinate (R03260, EC 2.5.1.48). Catalysed by cystathionine gamma-synthase: JJC05_06055.
- Succinate <=> Succinyl-CoA. ATP + Succinate + CoA <=> ADP + Orthophosphate + Succinyl-CoA (R00405, EC 6.2.1.5). Catalysed by succinyl-CoA synthetase beta subunit: sucC (JJC05_15440).
- Succinate <=> Fumarate. Quinone + Succinate <=> Hydroquinone + Fumarate (R02164, EC 1.3.5.1). Catalysed by succinate dehydrogenase iron-sulfur subunit: JJC05_07895; succinate dehydrogenase cytochrome b subunit: JJC05_07910.
- Fe-coproporphyrin III <=> Coproporphyrin III. Fe-coproporphyrin III + 2 H+ <=> Coproporphyrin III + Fe2+ (R11329, EC 4.99.1.9). Catalysed by protoporphyrin/coproporphyrin ferrochelatase: hemH.
- IMP <=> 1-(5'-Phosphoribosyl)-5-formamido-4-imidazolecarboxamide. IMP + H2O <=> 1-(5'-Phosphoribosyl)-5-formamido-4-imidazolecarboxamide (R01127, EC 3.5.4.10). Catalysed by phosphoribosylaminoimidazolecarboxamide formyltransferase / IMP cyclohydrolase: purH (JJC05_06220).
- IMP <=> Xanthosine 5'-phosphate. IMP + NAD+ + H2O <=> Xanthosine 5'-phosphate + NADH + H+ (R01130, EC 1.1.1.205). Catalysed by IMP dehydrogenase: guaB (JJC05_16085).
- Xanthosine 5'-phosphate <=> Xanthine. Xanthosine 5'-phosphate + Diphosphate <=> Xanthine + 5-Phospho-alpha-D-ribose 1-diphosphate (R02142, EC 2.4.2.8). Catalysed by hypoxanthine phosphoribosyltransferase: hpt (JJC05_04765).
- L-Asparagine <=> L-Aspartate. ATP + L-Aspartate + L-Glutamine + H2O <=> AMP + Diphosphate + L-Asparagine + L-Glutamate (R00578, EC 6.3.5.4). Catalysed by asparagine synthase (glutamine-hydrolysing): asnB (JJC05_02355).
- L-Leucine <=> 4-Methyl-2-oxopentanoate. L-Leucine + 2-Oxoglutarate <=> 4-Methyl-2-oxopentanoate + L-Glutamate (R01090, EC 2.6.1.42). Catalysed by branched-chain amino acid aminotransferase: JJC05_14295.
- 5-Phosphoribosylamine <=> 5'-Phosphoribosylglycinamide. ATP + 5-Phosphoribosylamine + Glycine <=> ADP + Orthophosphate + 5'-Phosphoribosylglycinamide (R04144, EC 6.3.4.13). Catalysed by phosphoribosylamine---glycine ligase: purD (JJC05_09265).
- 5'-Phosphoribosyl-N-formylglycinamide <=> 2-(Formamido)-N1-(5'-phosphoribosyl)acetamidine. ATP + 5'-Phosphoribosyl-N-formylglycinamide + L-Glutamine + H2O <=> ADP + Orthophosphate + 2-(Formamido)-N1-(5'-phosphoribosyl)acetamidine + L-Glutamate (R04463, EC 6.3.5.3). Catalysed by phosphoribosylformylglycinamidine synthase: purL (JJC05_02015).
- 5-Carboxyamino-1-(5-phospho-D-ribosyl)imidazole <=> 1-(5-Phospho-D-ribosyl)-5-amino-4-imidazolecarboxylate (R07405, EC 5.4.99.18). Catalysed by 5-(carboxyamino)imidazole ribonucleotide mutase: purE (JJC05_04780).
- 1-(5-Phospho-D-ribosyl)-5-amino-4-imidazolecarboxylate <=> 1-(5'-Phosphoribosyl)-5-amino-4-(N-succinocarboxamide)-imidazole. ATP + 1-(5-Phospho-D-ribosyl)-5-amino-4-imidazolecarboxylate + L-Aspartate <=> ADP + Orthophosphate + 1-(5'-Phosphoribosyl)-5-amino-4-(N-succinocarboxamide)-imidazole (R04591, EC 6.3.2.6). Catalysed by phosphoribosylaminoimidazole-succinocarboxamide synthase: JJC05_03425.
- 1-(5'-Phosphoribosyl)-5-amino-4-(N-succinocarboxamide)-imidazole <=> 1-(5'-Phosphoribosyl)-5-amino-4-imidazolecarboxamide. 1-(5'-Phosphoribosyl)-5-amino-4-(N-succinocarboxamide)-imidazole <=> Fumarate + 1-(5'-Phosphoribosyl)-5-amino-4-imidazolecarboxamide (R04559, EC 4.3.2.2). Catalysed by adenylosuccinate lyase: purB (JJC05_14745).
- 1-(5'-Phosphoribosyl)-5-amino-4-imidazolecarboxamide <=> 1-(5'-Phosphoribosyl)-5-formamido-4-imidazolecarboxamide. 10-Formyltetrahydrofolate + 1-(5'-Phosphoribosyl)-5-amino-4-imidazolecarboxamide <=> Tetrahydrofolate + 1-(5'-Phosphoribosyl)-5-formamido-4-imidazolecarboxamide (R04560, EC 2.1.2.3). Catalysed by phosphoribosylaminoimidazolecarboxamide formyltransferase / IMP cyclohydrolase: purH.
